reductive TCA cycle II in an organism or community that the file does not name
Subsystem of GCA_003697165.2 (dienerlab/2026_strain_course), a genome-scale metabolic model of an organism or community that the file does not name. It holds 21 reactions and 22 genes.

- NAD + L-Malate <-> H+ + NADH + Oxaloacetate in the cytosol. (S)-malate:NAD+ oxidoreductase (EC 1.1.1.37), encoded by CP033092_2_489. KEGG R00342; MetaNetX MNXR101439.
- (3S)-Citryl-CoA <-> H+ + Acetyl-CoA + Oxaloacetate in the cytosol. (3S)-citryl-CoA oxaloacetate-lyase (acetyl-CoA-forming) (EC 4.1.3.34), encoded by CP033092_2_3215 and CP033092_2_3216. KEGG R00354; MetaNetX MNXR106488.
- H+ + CO2 + Acetyl-CoA + 2 Reducedferredoxin <-> Pyruvate + CoA + 2 Oxidizedferredoxin in the cytosol. pyruvate ferredoxin oxidoreductase (EC 1.2.7.1), no gene assigned.
- L-Malate <-> H2O + Fumarate in the cytosol. (S)-malate hydro-lyase (fumarate-forming) (EC 4.2.1.2), encoded by CP033092_2_2272 or CP033092_2_2273 or CP033092_2_4051 or CP033092_2_4137 or CP033092_2_868. KEGG R01082; MetaNetX MNXR99705.
- Fumarate + Menaquinol 8 -> Succinate + Menaquinone 8 in the cytosol. fumarate reductase (EC 1.3.5.1), encoded by (CP033092_2_1252 or CP033092_2_3130 or CP033092_2_4034 or CP033092_2_4035) and CP033092_2_4036 and CP033092_2_4037.
- ATP + CoA + Succinate <-> Phosphate + ADP + Succinyl-CoA in the cytosol. Succinate:CoA ligase (ADP-forming) (EC 6.2.1.5), encoded by (CP033092_2_3125 or CP033092_2_4218) and (CP033092_2_3126 or CP033092_2_4219). KEGG R00405; MetaNetX MNXR104635.
- Succinate + Ubiquinone-8 -> Fumarate + Ubiquinol-8 in the cytosol. fumarate reductase complex (i.e. FRD, involved in anaerobic respiration, repressed in aerobic respiration) (EC 1.3.5.1), encoded by (CP033092_2_1252 or CP033092_2_3130 or CP033092_2_4034 or CP033092_2_4035) and CP033092_2_4036 and CP033092_2_4037.
- Fumarate + 2-Demethylmenaquinol 8 -> Succinate + 2-Demethylmenaquinone 8 in the cytosol. fumarate reductase (EC 1.3.5.1), encoded by (CP033092_2_1252 or CP033092_2_3130 or CP033092_2_4034 or CP033092_2_4035) and CP033092_2_4036 and CP033092_2_4037.
- Succinate + Ubiquinone-6 -> Fumarate + Ubiquinol-6 in the cytosol. Succinic dehydrogenase (EC 1.3.5.1), encoded by (CP033092_2_1252 or CP033092_2_3130 or CP033092_2_4034 or CP033092_2_4035) and CP033092_2_4036 and CP033092_2_4037.
- Fumarate + Menaquinol6 -> Succinate + Menaquinone6 in the cytosol. fumarate reductase (EC 1.3.5.1), encoded by (CP033092_2_1252 or CP033092_2_3130 or CP033092_2_4034 or CP033092_2_4035) and CP033092_2_4036 and CP033092_2_4037.
- Fumarate [cytosol] + mql7 [extracellular space] <-> Succinate [cytosol] + Menaquinone 7 [extracellular space]. succinate dehydrogenase (menaquinol 7:0 proton) (EC 1.3.5.1), encoded by (CP033092_2_1252 or CP033092_2_3130 or CP033092_2_4034 or CP033092_2_4035) and CP033092_2_4036 and CP033092_2_4037.
- Fumarate [cytosol] + methymenaquinol 7 [extracellular space] -> Succinate [cytosol] + methylmenaquinone 7 [extracellular space]. succinate dehydrogenase (methylmenaquinol 7: 0proton) (EC 1.3.5.1), encoded by (CP033092_2_1252 or CP033092_2_3130 or CP033092_2_4034 or CP033092_2_4035) and CP033092_2_4036 and CP033092_2_4037.
- Citrate <-> Isocitrate in the cytosol. citrate hydroxymutase (EC 4.2.1.3), encoded by CP033092_2_2504 or CP033092_2_3089 or CP033092_2_3447 or CP033092_2_3650. KEGG R01324; MetaNetX MNXR95384.
- Isocitrate <-> H2O + cis-Aconitate in the cytosol. isocitrate hydro-lyase (cis-aconitate-forming) (EC 4.2.1.3), encoded by CP033092_2_2504 or CP033092_2_3089 or CP033092_2_3447 or CP033092_2_3650. KEGG R01900; MetaNetX MNXR95387.
- Citrate <-> H2O + cis-Aconitate in the cytosol. citrate hydro-lyase (cis-aconitate-forming) (EC 4.2.1.3), encoded by CP033092_2_2504 or CP033092_2_3089 or CP033092_2_3447 or CP033092_2_3650. KEGG R01325; MetaNetX MNXR95386.
- D-threo-Isocitric acid <-> H2O + cis-Aconitate in the cytosol. isocitrate hydro-lyase (cis-aconitate-forming) (EC 4.2.1.3), encoded by CP033092_2_2504 or CP033092_2_3089 or CP033092_2_3447 or CP033092_2_3650.
- D-erythro-Isocitric acid <-> H2O + cis-Aconitate in the cytosol. isocitrate hydro-lyase (cis-aconitate-forming) (EC 4.2.1.3), encoded by CP033092_2_2504 or CP033092_2_3089 or CP033092_2_3447 or CP033092_2_3650.
- H+ + ATP + CoA + Itaconate <-> Phosphate + ADP + Itaconyl-CoA in the cytosol. Itaconate:CoA ligase (ADP-forming) (EC 6.2.1.5), encoded by (CP033092_2_3125 or CP033092_2_4218) and (CP033092_2_3126 or CP033092_2_4219). KEGG R02404; MetaNetX MNXR100884.
- NAD + 3-(3,5-Diiodo-4-hydroxyphenyl)lactate <-> H+ + NADH + 3,5-Diiodo-4-hydroxyphenylpyruvate in the cytosol. 3-(3,5-Diiodo-4-hydroxyphenyl)lactate:NAD+ oxidoreductase (EC 1.1.1.37), encoded by CP033092_2_489. KEGG R03431; MetaNetX MNXR108165.
- Citrate <-> D-threo-Isocitric acid in the cytosol. citrate hydroxymutase (EC 4.2.1.3), encoded by CP033092_2_2504 or CP033092_2_3089 or CP033092_2_3447 or CP033092_2_3650.
- Citrate <-> D-erythro-Isocitric acid in the cytosol. citrate hydroxymutase (EC 4.2.1.3), encoded by CP033092_2_2504 or CP033092_2_3089 or CP033092_2_3447 or CP033092_2_3650.